2702.479 (emmamglass/bacterialvaginosis_interactions): Exchange and demand reactions
Organism: Gardnerella vaginalis
113 reactions.

Boundary reactions, extracellular, both ways: Verbascose; 5-Methyltetrahydrofolate; Mn2+; Selenate; fructoselysine; Selenite; Na+; Dethiobiotin; Cl-; TPP; 3MOP; Tetrathionate; Oxaloacetate; Ca2+; Sulfate; Farnesylfarnesylgeraniol; 3-Methyl-2-oxobutanoate; Quinolinate; Acetyl-ACP; UDP-N-acetylglucosamine; Malonyl-CoA; FADH2; L-met-L-ala; Ala-Ala; dAMP; L-ala-L-leu; fe3; L-Prolinylglycine; L-ala-L-gln; L-alanine-D-glutamate-meso-2,6-diaminoheptanedioate-D-alanine; Tetradecenoyl-CoA; tetracosanoate; L-Malate; Sphinganine 1-phosphate; Farnesyldiphosphate; Catechol; hexadecanoyl-acp; Citrate; L-ala-L-his; K+; Co3+; Mg; Selenocysteine; Trithionate; H+; Nitrate; Menaquinol 8; Sulfite; methymenaquinol 7; H2O; Ubiquinol-8; Nitrite; L-Alanine; L-Arginine; L-Asparagine; L-Aspartate; L-Cysteine; L-Glutamine; L-Glutamate; Glycine; L-Histidine; L-Isoleucine; L-Leucine; L-Lysine; L-Methionine; L-Phenylalanine; L-Proline; L-Serine; L-Threonine; L-Tryptophan; L-Tyrosine; L-Valine; D-Glucose; Co2+; Fe2+; 4MOP; Putrescine; Succinate; PACT; Niacin; LL-2,6-Diaminopimelate; Citrulline; Prephenate; 4-Hydroxybutanoate; 2-Hydroxybutyrate; 5-10-Methylenetetrahydrofolate; Galactose; Dephospho-CoA; Sarcosine; Dihydropteroate; N-Acetyl-D-glucosamine1-phosphate; N-Acetylputrescine; NH3; Phosphopantetheine; Pantoate; FAD; 2-Dehydropantoate; O2; 6-hydroxymethyl dihydropterin; N2; Ubiquinone-8.

Boundary reactions, cytosol, leaves the system: Biomass.

Boundary reactions, extracellular, leaves the system: Cytochrome c3+; 2-Oxoglutarate; Phosphate; Fumarate; 1,3-Bisphospho-D-glycerate; Uracil; Cysteamine; Formate; UMP; UTP; Dihydroneopterin.